Photosynthesis in an organism or community that the file does not name
Subsystem of ModelinRefCondition (bgoli/cbmpy-dev), a genome-scale metabolic model of an organism or community that the file does not name. It holds 11 reactions.
The model file names no subsystems; reactions are grouped by the subsystem or pathway that their identifiers have in BiGG, VMH, KEGG or MetaCyc, so a group may be only a fragment of its pathway.

1. Mehler reaction, EC 1.6.3.2
   H+ + 0.5 O2 + NADPH → H2O + NADP+  (cytosol)

2. photosystem I (ferrocytochrome)
   2 Ferrocytochrome c6 [thylakoid lumen] + 2 Oxidized ferredoxin [cytosol] + 2 Photon [cytosol] → 2 Ferricytochrome c6 [thylakoid lumen] + 2 Reduced ferredoxin [cytosol]

3. ferredoxin---NADP+ reductase, EC 1.18.1.2
   H+ + NADP+ + 2 Reduced ferredoxin ⇌ NADPH + 2 Oxidized ferredoxin  (cytosol)

4. photosystem I (plastocyanin)
   2 Plastocyanin(Cu+) [thylakoid lumen] + 2 Oxidized ferredoxin [cytosol] + 2 Photon [cytosol] → 2 Plastocyanin(Cu2+) [thylakoid lumen] + 2 Reduced ferredoxin [cytosol]

5. Cyclic Electron Flow
   2 H+ [cytosol] + Plastoquinone [thylakoid lumen] + 2 Reduced ferredoxin [cytosol] → Plastoquinol [thylakoid lumen] + 2 Oxidized ferredoxin [cytosol]

6. cytochrome oxidase bd (plastocianine-8_ 2 protons) (lumen)
   Plastoquinol + 0.5 O2 → Plastoquinone + H2O  (thylakoid lumen)

7. photosystem II
   2 H+ [cytosol] + Plastoquinone [thylakoid lumen] + H2O [thylakoid lumen] + 2 Photon [cytosol] → 2 H+ [thylakoid lumen] + Plastoquinol [thylakoid lumen] + 0.5 O2 [thylakoid lumen]

8. cytochrome b6/f complex
   2 H+ [cytosol] + Plastoquinol [thylakoid lumen] + 2 Plastocyanin(Cu2+) [thylakoid lumen] → 4 H+ [thylakoid lumen] + Plastoquinone [thylakoid lumen] + 2 Plastocyanin(Cu+) [thylakoid lumen]

9. cytochrome c oxidase, synechocystis (2 protons)
   4 H+ [cytosol] + 2 Plastocyanin(Cu+) [thylakoid lumen] + 0.5 O2 [thylakoid lumen] → 2 H+ [thylakoid lumen] + 2 Plastocyanin(Cu2+) [thylakoid lumen] + H2O [thylakoid lumen]

10. cytochrome b6/f complex
   2 H+ [cytosol] + 2 Ferricytochrome c6 [thylakoid lumen] + Plastoquinol [thylakoid lumen] → 4 H+ [thylakoid lumen] + 2 Ferrocytochrome c6 [thylakoid lumen] + Plastoquinone [thylakoid lumen]

11. cytochrome c oxidase, synechocystis (2 protons)
   4 H+ [cytosol] + 2 Ferrocytochrome c6 [thylakoid lumen] + 0.5 O2 [thylakoid lumen] → 2 H+ [thylakoid lumen] + 2 Ferricytochrome c6 [thylakoid lumen] + H2O [thylakoid lumen]